miBC2022_Adlercreutzia_aquisgranensis_DSM108611-draft (thh32/MiMiC2): nitrate reduction V (assimilatory)
Organism: an organism or community that the file does not name
5 reactions and 4 genes.

- H2O + NAD + L-Glutamate ⇌ H+ + NADH + 2-Oxoglutarate + NH3 in the cytosol. L-Glutamate:NAD+ oxidoreductase (deaminating) (EC 1.4.1.4), encoded by (NODE_2_length_231501_cov_405.541759_113279_114826 or NODE_7_length_156666_cov_373.657805_94286_95944) and NODE_4_length_210001_cov_364.168847_144022_142703. KEGG R00243; MetaNetX MNXR100085.
- H2O + L-Glutamate + NADP ⇌ H+ + 2-Oxoglutarate + NADPH + NH3 in the cytosol. L-Glutamate:NADP+ oxidoreductase (deaminating) (EC 1.4.1.4), encoded by (NODE_2_length_231501_cov_405.541759_113279_114826 or NODE_7_length_156666_cov_373.657805_94286_95944) and NODE_4_length_210001_cov_364.168847_144022_142703. KEGG R00248; MetaNetX MNXR100086.
- ATP + L-Glutamate + NH3 → H+ + ADP + Phosphate + L-Glutamine in the cytosol. L-Glutamate:ammonia ligase (ADP-forming) (EC 6.3.1.2), encoded by NODE_9_length_137209_cov_376.692982_120506_121828. KEGG R00253; MetaNetX MNXR100024.
- ATP + NH3 + Undecaprenyl-diphospho-N-acetylmuramoyl-(N-acetylglucosamine)-L-alanyl-D-glutamyl-L-lysyl-D-alanyl-D-alanine → H+ + ADP + Phosphate + Undecaprenyl-diphospho-N-acetylmuramoyl-(N-acetylglucosamine)-L-alanyl-D-glutaminyl-L-lysyl-D-alanyl-D-alanine in the cytosol. glutamine synthetase, putative (EC 6.3.1.2), encoded by NODE_9_length_137209_cov_376.692982_120506_121828.
- ATP + NH3 + Undecaprenyl-diphospho-N-acetylmuramoyl--N-acetylglucosamine-L-ala-D-glu-meso-2-6-diaminopimeloyl-D-ala-D-ala → H+ + ADP + Phosphate + Undecaprenyl-diphospho-N-acetylmuramoyl-(N-acetylglucosamine)-L-alanyl-D-glutaminyl-meso-2,6-diaminopimeloyl-D-alanyl-D-alanine in the cytosol. glutamine synthetase, putative (EC 6.3.1.2), encoded by NODE_9_length_137209_cov_376.692982_120506_121828.